# Cardiolipin Biosynthesis CL(i-12:0/i-22:0/i-24:0/a-25:0) (SMP0054603, PW055511)

Organism: Homo sapiens
Category: Disease

## Description
Cardiolipin (CL) is an important component of the inner mitochondrial membrane where it constitutes about 20% of the total lipid composition. It is essential for the optimal function of numerous enzymes that are involved in mitochondrial energy metabolism. (Wikipedia) Cardiolipin biosynthesis occurs mainly in the mitochondria, but there also exists an alternative synthesis route for CDP-diacylglycerol that takes place in the endoplasmic reticulum. This second route may supplement this pathway. All membrane-localized enzymes are coloured dark green in the image. First, dihydroxyacetone phosphate (or glycerone phosphate) from glycolysis is used by the cytosolic enzyme glycerol-3-phosphate dehydrogenase [NAD(+)] to synthesize sn-glycerol 3-phosphate. Second, the mitochondrial outer membrane enzyme glycerol-3-phosphate acyltransferase esterifies an acyl-group to the sn-1 position of sn-glycerol 3-phosphate to form 1-acyl-sn-glycerol 3-phosphate (lysophosphatidic acid or LPA). Third, the enzyme 1-acyl-sn-glycerol-3-phosphate acyltransferase converts LPA into phosphatidic acid (PA or 1,2-diacyl-sn-glycerol 3-phosphate) by esterifying an acyl-group to the sn-2 position of the glycerol backbone. PA is then transferred to the inner mitochondrial membrane to continue cardiolipin synthesis. Fourth, magnesium-dependent phosphatidate cytidylyltransferase catalyzes the conversion of PA into CDP-diacylglycerol. Fifth, CDP-diacylglycerol--glycerol-3-phosphate 3-phosphatidyltransferase synthesizes phosphatidylglycerophosphate (PGP). Sixth, phosphatidylglycerophosphatase and protein-tyrosine phosphatase dephosphorylates PGP to form phosphatidylglycerol (PG). Last, cardiolipin synthase catalyzes the synthesis of cardiolipin by transferring a phosphatidyl group from a second CDP-diacylglycerol to PG. It requires a divalent metal cation cofactor. Newly synthesized cardiolipins undergo remodeling, a process carried out by the enzyme tafazzin. A mutated tafazzin gene disrupts this post-synthetic remodeling and causes Barth syndrome (BTHS), an X-linked human disease (PMID: 16973164). BTHS patients seem to lack acyl specificity and consequently, many potential cardiolipin species can exist (PMID: 16226238).

## Reactions
1. NADH + Dihydroxyacetone phosphate + Hydrogen Ion => NAD + Glycerol 3-phosphate; catalysed by Glycerol-3-phosphate dehydrogenase [NAD(+)], cytoplasmic (GPD1)
2. Isododecanoyl-CoA + Glycerol 3-phosphate => Coenzyme A + LPA(i-12:0/0:0); catalysed by Glycerol-3-phosphate acyltransferase 1, mitochondrial (GPAM)
3. LPA(i-12:0/0:0) + Isodocosanoyl-CoA => Coenzyme A + PA(i-12:0/i-22:0); catalysed by 1-acyl-sn-glycerol-3-phosphate acyltransferase epsilon (AGPAT5)
4. PA(i-12:0/i-22:0) + Cytidine triphosphate => CDP-DG(i-12:0/i-22:0) + Pyrophosphate; catalysed by Phosphatidate cytidylyltransferase 2 (CDS2); EC 2.7.7.41
5. CDP-DG(i-12:0/i-22:0) + Glycerol 3-phosphate => Cytidine monophosphate + PGP(i-12:0/i-22:0); catalysed by CDP-diacylglycerol--glycerol-3-phosphate 3-phosphatidyltransferase, mitochondrial (PGS1); EC 2.7.8.5
6. Water + PGP(i-12:0/i-22:0) => PG(i-12:0/i-22:0) + Phosphate; catalysed by Phosphatidylglycerophosphatase and protein-tyrosine phosphatase 1 (PTPMT1)
7. PG(i-12:0/i-22:0) + CDP-DG(i-24:0/a-25:0) => Cytidine monophosphate + CL(i-12:0/i-22:0/i-24:0/a-25:0); catalysed by Cardiolipin synthase (CRLS1)

## Linked pathways
Glycolysis via Dihydroxyacetone phosphate

## Proteins
Phosphatidate cytidylyltransferase 2 (CDS2, O95674); Cardiolipin synthase (CRLS1, Q9UJA2); CDP-diacylglycerol--glycerol-3-phosphate 3-phosphatidyltransferase, mitochondrial (PGS1, Q32NB8); Glycerol-3-phosphate acyltransferase 1, mitochondrial (GPAM, Q9HCL2); Glycerol-3-phosphate dehydrogenase [NAD(+)], cytoplasmic (GPD1, P21695); Phosphatidylglycerophosphatase and protein-tyrosine phosphatase 1 (PTPMT1, Q8WUK0); 1-acyl-sn-glycerol-3-phosphate acyltransferase epsilon (AGPAT5, Q9NUQ2)

## Metabolites
CDP-DG(i-12:0/i-22:0); CDP-DG(i-24:0/a-25:0); CL(i-12:0/i-22:0/i-24:0/a-25:0); Coenzyme A; Cytidine monophosphate; Cytidine triphosphate; Dihydroxyacetone phosphate; Glycerol 3-phosphate; Hydrogen Ion; Isodocosanoyl-CoA; Isododecanoyl-CoA; LPA(i-12:0/0:0); NAD; NADH; PA(i-12:0/i-22:0); PG(i-12:0/i-22:0); PGP(i-12:0/i-22:0); Phosphate; Pyrophosphate; Water

## References
PMID 16678169, PMID 21173190, PMID 22409430, PMID 18238778, PMID 16460752, PMID 24549054, PMID 7772607, PMID 14702039, PMID 17974005